AAA028G02 (joshamilton/Hamilton_acI_2017): Pentose phosphate pathway
Organism: an organism or community that the file does not name
6 reactions and 5 genes.
The model file names no subsystems; reactions are grouped by the subsystem or pathway that their identifiers have in BiGG, VMH, KEGG or MetaCyc, so a group may be only a fragment of its pathway.

1. ATP:D-ribose 5-phosphotransferase, EC 2.7.1.15
   D-Ribose <-> ribose-5-phosphate  (cytosol)
   Genes: AAA028G02_CDS_1652

2. ATP:D-ribose-5-phosphate pyrophosphotransferase, EC 2.7.6.1
   ribose-5-phosphate <-> PRPP  (cytosol)
   Genes: AAA028G02_CDS_1802

3. D-Ribose-5-phosphate ketol-isomerase, EC 5.3.1.6
   ribose-5-phosphate <-> D-Ribulose5-phosphate  (cytosol)
   Genes: AAA028G02_CDS_2639

4. D-Ribulose-5-phosphate 3-epimerase, EC 5.1.3.1
   D-Ribulose5-phosphate <-> D-Xylulose5-phosphate  (cytosol)
   Genes: AAA028G02_CDS_2284

5. Deoxyribokinase, EC 2.7.1.15
   deoxyribose-5-phosphate <-> Thyminose  (cytosol)
   Genes: AAA028G02_CDS_1652

6. 2-Deoxy-D-ribose-5-phosphate acetaldehyde-lyase, EC 4.1.2.4
   deoxyribose-5-phosphate <-> Acetaldehyde + Glyceraldehyde3-phosphate  (cytosol)
   Genes: AAA028G02_CDS_2495